# Glycolysis / Gluconeogenesis - Cereibacter sphaeroides ATCC 17025
KEGG pathway rsq00010
Organism: Cereibacter sphaeroides ATCC 17025 (Prokaryotes > Bacteria > Alphaproteobacteria > Cereibacter)
Projected from a reference pathway through KEGG orthologs, so not all of it need apply to this organism.
Class: Metabolism > Carbohydrate metabolism

Glycolysis is the process of converting glucose into pyruvate and generating small amounts of ATP (energy) and NADH (reducing power). It is a central pathway that produces important precursor metabolites: six-carbon compounds of glucose-6P and fructose-6P and three-carbon compounds of glycerone-P, glyceraldehyde-3P, glycerate-3P, phosphoenolpyruvate, and pyruvate. Acetyl-CoA, another important precursor metabolite, is produced by oxidative decarboxylation of pyruvate. When the enzyme genes of this pathway are examined in completely sequenced genomes, the reaction steps of three-carbon compounds from glycerone-P to pyruvate form a conserved core module, which is found in almost all organisms and which sometimes contains operon structures in bacterial genomes. Gluconeogenesis is a synthesis pathway of glucose from noncarbohydrate precursors. It is essentially a reversal of glycolysis with minor variations of alternative paths.

Glycolysis (Embden-Meyerhof pathway), glucose => pyruvate (module M00001, complete in this genome):
1) alpha-D-Glucose => alpha-D-Glucose 6-phosphate. ATP + alpha-D-Glucose <=> ADP + alpha-D-Glucose 6-phosphate (R01786, EC 2.7.1.2). Catalysed by glucokinase: Rsph17025_1145.
2) alpha-D-Glucose 6-phosphate <=> D-Fructose 6-phosphate (R13199, EC 5.3.1.9). Catalysed by glucose-6-phosphate isomerase: Rsph17025_1776.
3) D-Fructose 6-phosphate => D-Fructose 1,6-bisphosphate. ATP + D-Fructose 6-phosphate <=> ADP + D-Fructose 1,6-bisphosphate (R00756, EC 2.7.1.11). Catalysed by 6-phosphofructokinase 2: Rsph17025_1592.
4) D-Fructose 1,6-bisphosphate <=> Glycerone phosphate + D-Glyceraldehyde 3-phosphate (R01068, EC 4.1.2.13). Catalysed by fructose-bisphosphate aldolase, class II: Rsph17025_2713, Rsph17025_4019; fructose-bisphosphate aldolase, class I: Rsph17025_1096.
5) Glycerone phosphate <=> D-Glyceraldehyde 3-phosphate. D-Glyceraldehyde 3-phosphate <=> Glycerone phosphate (R01015, EC 5.3.1.1). Catalysed by triosephosphate isomerase (TIM): Rsph17025_0343.
6) D-Glyceraldehyde 3-phosphate <=> 3-Phospho-D-glyceroyl phosphate. D-Glyceraldehyde 3-phosphate + Orthophosphate + NAD+ <=> 3-Phospho-D-glyceroyl phosphate + NADH + H+ (R01061, EC 1.2.1.12). Catalysed by glyceraldehyde 3-phosphate dehydrogenase (phosphorylating): Rsph17025_1387, Rsph17025_4018.
7) 3-Phospho-D-glyceroyl phosphate <=> 3-Phospho-D-glycerate. ATP + 3-Phospho-D-glycerate <=> ADP + 3-Phospho-D-glyceroyl phosphate (R01512, EC 2.7.2.3). Catalysed by phosphoglycerate kinase: Rsph17025_1097.
8) 3-Phospho-D-glycerate <=> 2-Phospho-D-glycerate. 2-Phospho-D-glycerate <=> 3-Phospho-D-glycerate (R01518, EC 5.4.2.12). Catalysed by 2,3-bisphosphoglycerate-independent phosphoglycerate mutase: Rsph17025_2981.
9) 2-Phospho-D-glycerate <=> Phosphoenolpyruvate. 2-Phospho-D-glycerate <=> Phosphoenolpyruvate + H2O (R00658, EC 4.2.1.11). Catalysed by enolase 1/2/3: Rsph17025_0930.
10) Phosphoenolpyruvate => Pyruvate. ATP + Pyruvate <=> ADP + Phosphoenolpyruvate (R00200, EC 2.7.1.40). Catalysed by pyruvate kinase: Rsph17025_2486.

Gluconeogenesis, oxaloacetate => fructose-6P (module M00003, complete in this genome):
1) Oxaloacetate => Phosphoenolpyruvate. ATP + Oxaloacetate <=> ADP + Phosphoenolpyruvate + CO2 (R00341, EC 4.1.1.49). Catalysed by phosphoenolpyruvate carboxykinase (ATP): Rsph17025_2566.
2) Phosphoenolpyruvate <=> 2-Phospho-D-glycerate. Reaction R00658 (Rsph17025_0930), as in step 9 of module M00001.
3) 2-Phospho-D-glycerate <=> 3-Phospho-D-glycerate. Reaction R01518 (Rsph17025_2981), as in step 8 of module M00001.
4) 3-Phospho-D-glycerate <=> 3-Phospho-D-glyceroyl phosphate. Reaction R01512 (Rsph17025_1097), as in step 7 of module M00001.
5) 3-Phospho-D-glyceroyl phosphate <=> D-Glyceraldehyde 3-phosphate. Reaction R01061 (Rsph17025_1387, Rsph17025_4018), as in step 6 of module M00001.
6) D-Glyceraldehyde 3-phosphate <=> Glycerone phosphate. Reaction R01015 (Rsph17025_0343), as in step 5 of module M00001.
7) Glycerone phosphate + D-Glyceraldehyde 3-phosphate <=> D-Fructose 1,6-bisphosphate. Reaction R01068 (Rsph17025_2713, Rsph17025_4019, Rsph17025_1096), as in step 4 of module M00001.
8) D-Fructose 1,6-bisphosphate => D-Fructose 6-phosphate. D-Fructose 1,6-bisphosphate + H2O <=> D-Fructose 6-phosphate + Orthophosphate (R00762, EC 3.1.3.11). Catalysed by fructose-1,6-bisphosphatase I: Rsph17025_4015, Rsph17025_2715; fructose-1,6-bisphosphatase II / sedoheptulose-1,7-bisphosphatase: Rsph17025_0833.

Pyruvate oxidation, pyruvate => acetyl-CoA (module M00307, complete in this genome):
1) Pyruvate + Thiamin diphosphate => 2-(alpha-Hydroxyethyl)thiamine diphosphate. Pyruvate + Thiamin diphosphate <=> 2-(alpha-Hydroxyethyl)thiamine diphosphate + CO2 (R00014, EC 1.2.4.1). Catalysed by pyruvate dehydrogenase E1 component subunit alpha: Rsph17025_1094; pyruvate dehydrogenase E1 component subunit beta: Rsph17025_1093.
2) 2-(alpha-Hydroxyethyl)thiamine diphosphate + Enzyme N6-(lipoyl)lysine <=> [Dihydrolipoyllysine-residue acetyltransferase] S-acetyldihydrolipoyllysine + Thiamin diphosphate (R03270, EC 1.2.4.1). Catalysed by pyruvate dehydrogenase E1 component subunit alpha: Rsph17025_1094; pyruvate dehydrogenase E1 component subunit beta: Rsph17025_1093.
3) [Dihydrolipoyllysine-residue acetyltransferase] S-acetyldihydrolipoyllysine <=> Acetyl-CoA + Enzyme N6-(dihydrolipoyl)lysine. Acetyl-CoA + Enzyme N6-(dihydrolipoyl)lysine <=> CoA + [Dihydrolipoyllysine-residue acetyltransferase] S-acetyldihydrolipoyllysine (R02569, EC 2.3.1.12). Catalysed by pyruvate dehydrogenase E2 component (dihydrolipoyllysine-residue acetyltransferase): Rsph17025_1092.
* Alternative to steps 1-3: Pyruvate => Acetyl-CoA. Pyruvate + CoA + NAD+ <=> Acetyl-CoA + CO2 + NADH + H+ (R00209, EC 1.2.1.104). Catalysed by pyruvate dehydrogenase E1 component subunit alpha: Rsph17025_1094; pyruvate dehydrogenase E1 component subunit beta: Rsph17025_1093; dihydrolipoyl dehydrogenase: Rsph17025_1847, Rsph17025_0074; pyruvate dehydrogenase E2 component (dihydrolipoyllysine-residue acetyltransferase): Rsph17025_1092.
4) Enzyme N6-(dihydrolipoyl)lysine <=> Enzyme N6-(lipoyl)lysine. Enzyme N6-(dihydrolipoyl)lysine + NAD+ <=> Enzyme N6-(lipoyl)lysine + NADH + H+ (R07618, EC 1.8.1.4). Catalysed by dihydrolipoyl dehydrogenase: Rsph17025_1847, Rsph17025_0074.

Further reactions:
* alpha-D-Glucose <=> beta-D-Glucose (R01602, EC 5.1.3.3). Catalysed by aldose 1-epimerase: Rsph17025_3150.
* beta-D-Glucose => beta-D-Glucose 6-phosphate. ATP + beta-D-Glucose <=> ADP + beta-D-Glucose 6-phosphate (R01600, EC 2.7.1.2). Catalysed by glucokinase: Rsph17025_1145.
* alpha-D-Glucose 6-phosphate <=> beta-D-Glucose 6-phosphate (R02739, EC 5.3.1.9). Catalysed by glucose-6-phosphate isomerase: Rsph17025_1776.
* alpha-D-Glucose 6-phosphate <=> beta-D-Fructose 6-phosphate (R02740, EC 5.3.1.9). Catalysed by glucose-6-phosphate isomerase: Rsph17025_1776.
* Pyruvate <=> Phosphoenolpyruvate. ATP + Pyruvate + Orthophosphate <=> AMP + Phosphoenolpyruvate + Diphosphate (R00206, EC 2.7.9.1). Catalysed by pyruvate, orthophosphate dikinase: Rsph17025_0645.
* Acetate => Acetyl-CoA. ATP + Acetate + CoA <=> AMP + Diphosphate + Acetyl-CoA (R00235, EC 6.2.1.1). Catalysed by acetyl-CoA synthetase: Rsph17025_0782, Rsph17025_0510.
* Acetaldehyde <=> Acetate. Acetaldehyde + NAD+ + H2O <=> Acetate + NADH + H+ (R00710, EC 1.2.1.3). Catalysed by aldehyde dehydrogenase (NAD+): Rsph17025_3348, Rsph17025_2910.
* Ethanol <=> Acetaldehyde. Ethanol + NAD+ <=> Acetaldehyde + NADH + H+ (R00754, EC 1.1.1.1). Catalysed by S-(hydroxymethyl)glutathione dehydrogenase / alcohol dehydrogenase: Rsph17025_1947.
* D-Glucose 1-phosphate <=> alpha-D-Glucose 6-phosphate (R00959, EC 5.4.2.2). Catalysed by phosphoglucomutase: Rsph17025_1137.

Modules complete in this genome:
* Glycolysis, core module involving three-carbon compounds (M00002)
* Gluconeogenesis, oxaloacetate => fructose-6P (M00003)
* Glycolysis (Embden-Meyerhof pathway), glucose => pyruvate (M00001)
* Pyruvate oxidation, pyruvate => acetyl-CoA (M00307)
